fatty acid beta-oxidation VI (peroxisome) in an organism or community that the file does not name
Subsystem of output_pathwaytools_IAI1 (PaulineGHG/aucomana), a genome-scale metabolic model of an organism or community that the file does not name. It holds 4 reactions and 9 genes.

1. 2,3,4-saturated fatty acyl-CoA synthetase
   a 2,3,4-saturated fatty acid + CoA + ATP → a 2,3,4-saturated fatty acyl CoA + diphosphate + AMP  (cytosol)
   Genes: ECIAI1_1874

2. enoyl-CoA hydratase-isomerase
   a (2E)-2-enoyl-CoA + H2O → a 2,3,4-saturated (3S)-3-hydroxyacyl-CoA  (cytosol)
   Genes: (ECIAI1_1394) or (ECIAI1_4039) or (ECIAI1_1393) or (ECIAI1_2418)

3. putative 3-hydroxyacyl-CoA dehydrogenase
   a 2,3,4-saturated (3S)-3-hydroxyacyl-CoA + NAD+ → NADH + a 2,3,4-saturated 3-oxoacyl-CoA + H+  (cytosol)
   Genes: (ECIAI1_4039) or (ECIAI1_1488) or (ECIAI1_2418)

4. beta-ketoacyl-CoA thiolase, anaerobic, subunit
   CoA + a 2,3,4-saturated 3-oxoacyl-CoA → a 2,3,4-saturated fatty acyl CoA + acetyl-CoA  (cytosol)
   Genes: (ECIAI1_1397) or (ECIAI1_4038) or (ECIAI1_2419)

Genes: ECIAI1_1874, ECIAI1_1394, ECIAI1_4039, ECIAI1_1393, ECIAI1_2418, ECIAI1_1397, ECIAI1_4038, ECIAI1_2419, ECIAI1_1488